Pathway: Riboflavin metabolism - Escherichia coli O152:H28 SE11 (commensal)
KEGG pathway ecy00740
Organism: Escherichia coli O152:H28 SE11 (commensal) (Prokaryotes > Bacteria > Enterobacteria > Escherichia)
Genes are placed on KEGG's reference pathway by orthology. The organism may not use every step.
Class: Metabolism > Metabolism of cofactors and vitamins

Riboflavin biosynthesis, plants and bacteria, GTP => riboflavin/FMN/FAD (module M00125, complete in this genome):
1. GTP => 2,5-Diamino-6-(5-phospho-D-ribosylamino)pyrimidin-4(3H)-one. GTP + 4 H2O <=> Formate + 2,5-Diamino-6-(5-phospho-D-ribosylamino)pyrimidin-4(3H)-one + 2 Orthophosphate (R00425, EC 3.5.4.25). Catalysed by GTP cyclohydrolase II: ECSE_1327.
2. 2,5-Diamino-6-(5-phospho-D-ribosylamino)pyrimidin-4(3H)-one => 5-Amino-6-(5'-phosphoribosylamino)uracil. 2,5-Diamino-6-(5-phospho-D-ribosylamino)pyrimidin-4(3H)-one + H2O <=> 5-Amino-6-(5'-phosphoribosylamino)uracil + Ammonia (R03459, EC 3.5.4.26). Catalysed by diaminohydroxyphosphoribosylaminopyrimidine deaminase / 5-amino-6-(5-phosphoribosylamino)uracil reductase: ECSE_0436.
3. 5-Amino-6-(5'-phosphoribosylamino)uracil => 5-Amino-6-(5'-phospho-D-ribitylamino)uracil. 5-Amino-6-(5'-phospho-D-ribitylamino)uracil + NADP+ <=> 5-Amino-6-(5'-phosphoribosylamino)uracil + NADPH + H+ (R03458, EC 1.1.1.193). Catalysed by diaminohydroxyphosphoribosylaminopyrimidine deaminase / 5-amino-6-(5-phosphoribosylamino)uracil reductase: ECSE_0436.
4. 5-Amino-6-(5'-phospho-D-ribitylamino)uracil => 5-Amino-6-(1-D-ribitylamino)uracil. 5-Amino-6-(5'-phospho-D-ribitylamino)uracil + H2O <=> 5-Amino-6-(1-D-ribitylamino)uracil + Orthophosphate (R07280, EC 3.1.3.104). Catalysed by FMN hydrolase / 5-amino-6-(5-phospho-D-ribitylamino)uracil phosphatase: ECSE_0902; FMN hydrolase / 5-amino-6-(5-phospho-D-ribitylamino)uracil phosphatase: ECSE_4099.
5. New starting compound: D-Ribulose 5-phosphate => L-3,4-Dihydroxybutan-2-one 4-phosphate. D-Ribulose 5-phosphate <=> L-3,4-Dihydroxybutan-2-one 4-phosphate + Formate (R07281, EC 4.1.99.12). Catalysed by 3,4-dihydroxy 2-butanone 4-phosphate synthase: ECSE_3322.
6. 5-Amino-6-(1-D-ribitylamino)uracil + L-3,4-Dihydroxybutan-2-one 4-phosphate => 6,7-Dimethyl-8-(D-ribityl)lumazine. 5-Amino-6-(1-D-ribitylamino)uracil + L-3,4-Dihydroxybutan-2-one 4-phosphate <=> 6,7-Dimethyl-8-(D-ribityl)lumazine + 2 H2O + Orthophosphate (R04457, EC 2.5.1.78). Catalysed by 6,7-dimethyl-8-ribityllumazine synthase: ECSE_0437.
7. 6,7-Dimethyl-8-(D-ribityl)lumazine => Riboflavin. 2 6,7-Dimethyl-8-(D-ribityl)lumazine <=> Riboflavin + 5-Amino-6-(1-D-ribitylamino)uracil (R00066, EC 2.5.1.9). Catalysed by riboflavin synthase: ECSE_1786.
8. Riboflavin => FMN. ATP + Riboflavin <=> ADP + FMN (R00549, EC 2.7.1.26). Catalysed by riboflavin kinase / FMN adenylyltransferase: ECSE_0023.
9. FMN => FAD. ATP + FMN <=> Diphosphate + FAD (R00161, EC 2.7.7.2). Catalysed by riboflavin kinase / FMN adenylyltransferase: ECSE_0023.

Further reactions:
* FMN => Riboflavin. FMN + H2O <=> Riboflavin + Orthophosphate (R00548, EC 3.1.3.102, 3.1.3.2). Catalysed by 4-phytase / acid phosphatase: ECSE_1042; acid phosphatase (class B): ECSE_4349; FMN hydrolase / 5-amino-6-(5-phospho-D-ribitylamino)uracil phosphatase: ECSE_0902; FMN hydrolase / 5-amino-6-(5-phospho-D-ribitylamino)uracil phosphatase: ECSE_4099.
* Riboflavin => Reduced riboflavin. Reduced riboflavin + NADP+ <=> Riboflavin + NADPH + H+ (R05707, EC 1.5.1.41). Catalysed by NAD(P)H-flavin reductase: ECSE_4130.
* FMN => Reduced FMN. Reduced FMN + NAD+ <=> FMN + NADH + H+ (R05705, EC 1.5.1.36, 1.5.1.41). Catalysed by flavin reductase (NADH): ECSE_4620; NAD(P)H-flavin reductase: ECSE_4130.
* Dimethylallyl phosphate + Reduced FMN => Prenylated FMNH2. Dimethylallyl phosphate + Reduced FMN <=> Prenylated FMNH2 + Orthophosphate (R11225, EC 2.5.1.129). Catalysed by flavin prenyltransferase: ECSE_2620, ECSE_2991.
* FMN => Reduced FMN. Reduced FMN + NADP+ <=> FMN + NADPH + H+ (R05706, EC 1.5.1.38). Catalysed by FMN reductase: ECSE_0998.
* Riboflavin => Reduced riboflavin. Reduced riboflavin + NAD+ <=> Riboflavin + NADH + H+ (R09750, EC 1.5.1.36, 1.5.1.41). Catalysed by flavin reductase (NADH): ECSE_4620; NAD(P)H-flavin reductase: ECSE_4130.
* FAD => FADH2. FADH2 + NAD+ <=> FAD + NADH + H+ (R09748, EC 1.5.1.36). Catalysed by flavin reductase (NADH): ECSE_4620.
* Dimethylallyl diphosphate => Dimethylallyl phosphate. Dimethylallyl diphosphate + H2O <=> Dimethylallyl phosphate + Orthophosphate (R12896, EC 3.6.1.-). Catalysed by ADP-ribose diphosphatase: ECSE_3315; phosphatase NudJ: ECSE_1200.
* Prenol => Dimethylallyl phosphate. Prenol + ATP <=> Dimethylallyl phosphate + ADP (R12897, EC 2.7.1.-). Catalysed by hydroxyethylthiazole kinase: ECSE_2373.

Compounds on the reference map, across all species:
FAD; GTP; FMN; D-Ribulose 5-phosphate; Dimethylallyl diphosphate; Riboflavin; Ribitol; Reduced riboflavin; 5-Amino-6-(5'-phosphoribosylamino)uracil; 2,5-Diamino-6-(5-phospho-D-ribosylamino)pyrimidin-4(3H)-one; FADH2; Prenol; Lumichrome; Reduced FMN; Dimethylbenzimidazole; 6,7-Dimethyl-8-(D-ribityl)lumazine; 5-Amino-6-(5'-phospho-D-ribitylamino)uracil; 5-Amino-6-(1-D-ribitylamino)uracil; 7-Hydroxy-6-methyl-8-ribityllumazine; L-3,4-Dihydroxybutan-2-one 4-phosphate; 2-Amino-5-formylamino-6-(5-phospho-D-ribosylamino)pyrimidin-4(3H)-one; 2,5-Diamino-6-(5-phospho-D-ribitylamino)pyrimidin-4(3H)-one; Dimethylallyl phosphate; Prenylated FMNH2

Modules complete in this genome:
* Riboflavin biosynthesis, plants and bacteria, GTP => riboflavin/FMN/FAD (M00125)

Related pathways:
* Pentose phosphate pathway; Pentose and glucuronate interconversions; Purine metabolism; Porphyrin metabolism; Terpenoid backbone biosynthesis
